Path2Models BMID000000141641: Limonene and pinene degradation
Organism: Acholeplasma laidlawii (strain PG-8A)
1 reaction and 1 gene.
The model assigns no subsystems; reactions are grouped by the KEGG pathway of their KEGG reaction, so a group may be only a fragment of its pathway. Arrows are two-way because the pipeline did not curate directions.

1. Aldehyde:NAD+ oxidoreductase (MNXR4546_i), EC 1.2.1.3
   H2O + perillyl aldehyde + NAD(+) <-> 2 H(+) + NADH(2-) + perillate  (intracellular)
   Genes: ACL_RS06580 [ACL_1329]
   KEGG R06366